180_genome (pavan-kumar-s/community_modelling): jasmonic acid biosynthesis
Organism: an organism or community that the file does not name
24 reactions and 4 genes.

reaction | equation | compartment | EC | gene rule | PMID
rxn00598_c0: Succinyl-CoA:acetyl-CoA C-acyltransferase | CoA + 3-Oxoadipyl-CoA -> Acetyl-CoA + Succinyl-CoA | cytosol | 2.3.1.9, 2.3.1.16 | NODE_1_1664645_1663482 or NODE_1_477156_478349 | -
rxn00676_c0: acetyl-CoA:propanoyl-CoA 2-C-acetyltransferase | Acetyl-CoA + Propionyl-CoA <-> CoA + 2-Methylacetoacetyl-CoA | cytosol | 2.3.1.9, 2.3.1.16 | NODE_1_1664645_1663482 or NODE_1_477156_478352 | -
rxn00874_c0: butanoyl-CoA:acetyl-CoA C-butanoyltransferase | Acetyl-CoA + Butyryl-CoA <-> CoA + 3-Oxohexanoyl-CoA | cytosol | 2.3.1.9, 2.3.1.16 | NODE_1_1664645_1663482 or NODE_1_477156_478349 | -
rxn02680_c0: Octanoyl-CoA:acetyl-CoA C-acyltransferase | Acetyl-CoA + Octanoyl-CoA <-> CoA + 3-Oxodecanoyl-CoA | cytosol | 2.3.1.9, 2.3.1.16 | NODE_1_1664645_1663482 or NODE_1_477156_478352 | -
rxn02804_c0: myristoyl-CoA:acetylCoA C-myristoyltransferase | Acetyl-CoA + Myristoyl-CoA <-> CoA + 3-Oxopalmitoyl-CoA | cytosol | 2.3.1.9, 2.3.1.16 | NODE_1_1664645_1663482 or NODE_1_477156_478352 | -
rxn03243_c0: Decanoyl-CoA:acetyl-CoA C-acyltransferase | Acetyl-CoA + Decanoyl-CoA <-> CoA + 3-Oxododecanoyl-CoA | cytosol | 2.3.1.9, 2.3.1.16 | NODE_1_1664645_1663482 or NODE_1_477156_478352 | -
rxn03248_c0: Hexanoyl-CoA:acetyl-CoA C-acyltransferase | Acetyl-CoA + Hexanoyl-CoA <-> CoA + 3-Oxooctanoyl-CoA | cytosol | 2.3.1.9, 2.3.1.16 | NODE_1_1664645_1663482 or NODE_1_477156_478352 | -
rxn03796_c0: rxn03796 | CoA + Benzoyl acetyl-CoA <-> H+ + Acetyl-CoA + Benzoyl-CoA | cytosol | 2.3.1.9, 2.3.1.16 | NODE_1_1664645_1663482 or NODE_1_477156_478352 | -
rxn05831_c0: Acyl-CoA:acetyl-CoA C-acyltransferase | Acetyl-CoA + Acyl-CoA <-> CoA + 3-Oxoacyl-CoA | cytosol | 2.3.1.9, 2.3.1.16 | NODE_1_1664645_1663482 or NODE_1_477156_478352 | -
rxn06510_c0: Lauroyl-CoA:acetyl-CoA C-acyltransferase | Acetyl-CoA + Lauroyl-CoA <-> CoA + 3-Oxotetradecanoyl-CoA | cytosol | 2.3.1.9, 2.3.1.16 | NODE_1_1664645_1663482 or NODE_1_477156_478352 | -
rxn07681_c0: rxn07681 | Acetyl-CoA + OPC6-CoA <-> CoA + 3-Oxo-OPC8-CoA | cytosol | 2.3.1.9, 2.3.1.16 | NODE_1_1664645_1663482 or NODE_1_477156_478352 | -
rxn07685_c0: rxn07685 | Acetyl-CoA + OPC4-CoA <-> CoA + 3-Oxo-OPC6-CoA | cytosol | 2.3.1.9, 2.3.1.16 | NODE_1_1664645_1663482 or NODE_1_477156_478352 | -
rxn07689_c0: rxn07689 | Acetyl-CoA + (+)-7-Isojasmonic acid CoA <-> CoA + 3-Oxo-OPC4-CoA | cytosol | 2.3.1.9, 2.3.1.16 | NODE_1_1664645_1663482 or NODE_1_477156_478352 | -
rxn07727_c0: rxn07727 | Acetyl-CoA + (4Z,7Z,10Z,13Z,16Z,19Z)-Docosahexaenoyl-CoA <-> CoA + (6Z,9Z,12Z,15Z,18Z,21Z)-3-Oxotetracosahexa-6,9,12,15,18,21-enoyl-CoA | cytosol | 2.3.1.9, 2.3.1.16 | NODE_1_1664645_1663482 or NODE_1_477156_478352 | -
rxn07743_c0: rxn07743 | Acetyl-CoA + (4Z,7Z,10Z,13Z,16Z)-Docosapentaenoyl-CoA <-> CoA + (6Z,9Z,12Z,15Z,18Z)-3-Oxotetracosapenta-6,9,12,15,18-enoyl-CoA | cytosol | 2.3.1.9, 2.3.1.16 | NODE_1_1664645_1663482 or NODE_1_477156_478352 | -
rxn07880_c0: 7-methyl-3-oxo-6-octenoyl-CoA:acetyl-CoA C-acyltransferase | CoA + 7-Methyl-3-oxo-6-octenoyl-CoA <-> Acetyl-CoA + 5-Methylhex-4-enoyl-CoA | cytosol | 2.3.1.9, 2.3.1.16 | NODE_1_1664645_1663482 or NODE_1_477156_478352 | -
rxn07884_c0: 3-methylcrotonyl-CoA:acetyl-CoA C-acyltransferase | CoA + 5-Methyl-3-oxo-4-hexenoyl-CoA <-> H+ + Acetyl-CoA + Dimethylacryloyl-CoA | cytosol | 2.3.1.9, 2.3.1.16 | NODE_1_1664645_1663482 or NODE_1_477156_478352 | -
rxn03288_c0: acetyl-CoA C-acyltransferase, putative / 3-ketoacyl-CoA thiolase, putative | CoA + 3alpha,7alpha-Dihydroxy-5beta-24-oxocholestanoyl-CoA -> Propionyl-CoA + Chenodeoxyglycocholoyl-CoA | cytosol | 2.3.1.9, 2.3.1.16 | NODE_1_1664645_1663482 or NODE_1_477156_478352 | -
rxn08767_c0: 3-ketoacyl-CoA thiolase | CoA + 3-Oxostearoyl-CoA -> H+ + Acetyl-CoA + Palmitoyl-CoA | cytosol | 2.3.1.9, 2.3.1.16 | NODE_1_1664645_1663482 or NODE_1_477156_478352 | -
rxn09476_c0: acyl-CoA oxidase (hexadecanoyl-CoA), peroxisomal | O2 + Palmitoyl-CoA -> H2O2 + (2E)-Hexadecenoyl-CoA | cytosol | 1.3.3.6 | NODE_1_789821_790867 | -
rxn09475_c0: acyl-CoA oxidase (octadecanoyl-CoA), peroxisomal | H+ + O2 + strcoa -> H2O2 + (2E)-Octadecenoyl-CoA | cytosol | 1.3.3.6 | NODE_1_789821_790867 | -
rxn09477_c0: acyl-CoA oxidase | O2 + Myristoyl-CoA -> H2O2 + (2E)-Tetradecenoyl-CoA | cytosol | 1.3.3.6 | NODE_1_789821_790867 | -
rxn09478_c0: acyl-CoA oxidase (dodecanoyl-CoA), peroxisomal | O2 + Lauroyl-CoA -> H2O2 + (2E)-Dodecenoyl-CoA | cytosol | 1.3.3.6 | NODE_1_789821_790867 | -
rxn09479_c0: acyl-CoA oxidase (decanoyl-CoA), peroxisomal | O2 + Decanoyl-CoA -> H2O2 + (2E)-Decenoyl-CoA | cytosol | 1.3.3.6 | NODE_1_789821_790867 | -